One subsystem of iJM658 (AndrasHartmann/OptPipe), a genome-scale metabolic model of an organism or community that the file does not name: 10 reactions.
The model file names no subsystems; reactions are grouped by the subsystem or pathway that their identifiers have in BiGG, VMH, KEGG or MetaCyc, so a group may be only a fragment of its pathway.

- H+ + NADPH + Acetoacetyl-CoA → NADP+ + (S)-3-Hydroxybutanoyl-CoA in the cytoplasm. 3-hydroxybutyryl-CoA dehydrogenase (paaH), no gene assigned.
- H+ + NADPH + O2 + 4-hydroxybenzoate → H2O + NADP+ + 3,4-dihydroxybenzoic acid in the cytoplasm. p-hydroxybenzoate 3-monooxygenase, no gene assigned.
- O2 + 3,4-dihydroxybenzoic acid → 2 H+ + 3-carboxy-cis,cis-muconic acid in the cytoplasm. protocatechuate 3,4-dioxygenase, no gene assigned.
- H+ + 3-carboxy-cis,cis-muconic acid ⇌ 2-(carboxymethyl)-5-oxo-2,5-dihydro-2-furoic acid in the cytoplasm. 3-carboxy-cis,cis-muconate cycloisomerase, no gene assigned.
- H+ + 2-(carboxymethyl)-5-oxo-2,5-dihydro-2-furoic acid → CO2 + 5-oxo-4,5-dihydro-2-furylacetate in the cytoplasm. 4-carboxymuconolactone decarboxylase, no gene assigned.
- H2O + 5-oxo-4,5-dihydro-2-furylacetate → H+ + 3-oxoadipate in the cytoplasm. 3-oxoadipate enol-lactonase, no gene assigned.
- Succinyl-CoA + 3-oxoadipate → Succinate + 3-Oxoadipyl-CoA in the cytoplasm. 3-oxoadipate CoA-transferase, no gene assigned.
- H+ + NADH + O2 + benzoate → NAD+ + (1R,6S)-1,6-dihydroxycyclohexa-2,4-diene-1-carboxylate in the cytoplasm. benzoate 1,2-dioxygenase, no gene assigned.
- NAD+ + (1R,6S)-1,6-dihydroxycyclohexa-2,4-diene-1-carboxylate → NADH + CO2 + Aniline in the cytoplasm. 1,6-dihydroxycyclohexa-2,4-diene-1-carboxylate dehydrogenase, no gene assigned.
- O2 + Catechol → 2 H+ + cis,cis-Muconate in the cytoplasm. catechol 1,2-dioxygenase, no gene assigned.

Subsystem: Benzoate degradation